Polyprenyl Metabolism in an organism or community that the file does not name
Subsystem of SRR9205777.asm1 (Gibbons-Lab/2021_microbiome_course_data), a genome-scale metabolic model of an organism or community that the file does not name. It holds 8 reactions and 4 genes.
The model file names no subsystems; reactions are grouped by the subsystem or pathway that their identifiers have in BiGG, VMH, KEGG or MetaCyc, so a group may be only a fragment of its pathway.

1. HMEDS
   2-C-methyl-D-erythritol 2,4-cyclodiphosphate + 2 Reduced ferredoxin => 2 Oxidized ferredoxin + H2O + Hmbpp c  (cytosol)
   Genes: k141_66_55

2. HMEDR
   2 H+ + Hmbpp c + NADH => H2O + Isopentenyl diphosphate + NAD+  (cytosol)
   Genes: k141_35_20

3. DCPDPS
   Farnesyl diphosphate + 7 Isopentenyl diphosphate => (E,E,E,E,E,E,E,Z,Z) Decaprenyl diphosphate + 7 Diphosphate  (cytosol)
   MetaNetX MNXR97190

4. UDPDPS2
   (E,E,E,E,E,E,E,Z,Z) Decaprenyl diphosphate + Isopentenyl diphosphate + H+ => Diphosphate + Undecaprenyl diphosphate  (cytosol)
   Genes: k141_31_120
   MetaNetX MNXR105053

5. Decaprenyl synthase, EC 2.5.1.91
   Farnesyl diphosphate + 7 Isopentenyl diphosphate => All trans Decaprenyl diphosphate + 7 Diphosphate  (cytosol)
   Genes: k141_11_43 or k141_31_120
   Rhea 27802, 27803; KEGG R09249; MetaNetX MNXR97778

6. Undecaprenyl-diphosphate synthase
   All trans Decaprenyl diphosphate + Isopentenyl diphosphate + H+ => Diphosphate + Undecaprenyl diphosphate  (cytosol)
   Genes: k141_31_120
   MetaNetX MNXR105052

7. IPDPUDCT
   Geranylgeranyl diphosphate + 7 Isopentenyl diphosphate + H+ => 7 Diphosphate + Undecaprenyl diphosphate  (cytosol)
   Genes: k141_31_120

8. 2C-methyl-D-erythritol 2,4 cyclodiphosphate dehydratase
   2-C-methyl-D-erythritol 2,4-cyclodiphosphate + H+ => 1-hydroxy-2-methyl-2-(E)-butenyl 4-diphosphate + H2O  (cytosol)
   Genes: k141_66_55
   MetaNetX MNXR101447

Genes: k141_11_43, k141_31_120, k141_35_20, k141_66_55